output_pathwaytools_HS (PaulineGHG/aucomana): tRNA-uridine 2-thiolation and selenation (bacteria)
Organism: an organism or community that the file does not name
5 reactions and 6 genes.

- L-cysteine + an [L-cysteine desulfurase]-L-cysteine → L-alanine + an [L-cysteine desulfurase]-S-sulfanyl-L-cysteine in the cytosol. cysteine desulfurase, encoded by (CP000802_1_1753) or (CP000802_1_2947) or (CP000802_1_2670).
- S-adenosyl-L-methionine + a 5-(aminomethyl)-2-thiouridine34 in tRNA → S-adenosyl-L-homocysteine + a 5-[(methylamino)methyl]-2-thiouridine34 in tRNA + H+ in the cytosol. tRNA U-34 5-methylaminomethyl-2-thiouridine biosynthesis protein MnmC, encoded by (CP000802_1_2464) or (CP000802_1_1248).
- geranyl diphosphate + a 5-[(methylamino)methyl]-2-thiouridine34 in tRNA → a 5-methylaminomethyl-2-(S-geranyl)thiouridine34 in tRNA + diphosphate in the cytosol. tRNA 2-selenouridine synthase, encoded by CP000802_1_0577.
- a 5-methylaminomethyl-2-(S-geranyl)thiouridine34 in tRNA + selenophosphate → (2E)-3,7-dimethylocta-2,6-diene-1-thiol + a 5-methylaminomethyl-2-(Se-phospho)selenouridine34 in tRNA in the cytosol. tRNA 2-selenouridine synthase, encoded by CP000802_1_0577.
- a 5-methylaminomethyl-2-(Se-phospho)selenouridine34 in tRNA + H2O → a 5-methylaminomethyl-2-selenouridine34 in tRNA + phosphate in the cytosol. tRNA 2-selenouridine synthase, encoded by CP000802_1_0577.

Genes: CP000802_1_0577, CP000802_1_1753, CP000802_1_2947, CP000802_1_2670, CP000802_1_2464, CP000802_1_1248